One subsystem of AGORA2 Erysipelotrichaceae nov ERR1022333, a genome-scale metabolic model of Erysipelotrichaceae nov ERR1022333, version 2.01: 4 reactions and 3 genes.

1. Adenine Phosphoribosyltransferase, EC 2.4.2.7, 2.4.2.8
   Adenine + 5-Phospho-alpha-D-ribose 1-diphosphate → AMP + Diphosphate  (cytosol)
   Genes: ERR1022333.contigs.RAST.CDS.2771

2. Guanine Phosphoribosyltransferase, EC 2.4.2.22, 2.4.2.7, 2.4.2.8
   Guanine + 5-Phospho-alpha-D-ribose 1-diphosphate → GMP + Diphosphate  (cytosol)
   Genes: ERR1022333.contigs.RAST.CDS.325

3. Hypoxanthine Phosphoribosyltransferase (Hypoxanthine), EC 2.4.2.8
   Hypoxanthine + 5-Phospho-alpha-D-ribose 1-diphosphate → IMP + Diphosphate  (cytosol)
   Genes: ERR1022333.contigs.RAST.CDS.325

4. uracil phosphoribosyltransferase, EC 2.4.2.9
   5-Phospho-alpha-D-ribose 1-diphosphate + uracil → Diphosphate + UMP  (cytosol)
   Genes: ERR1022333.contigs.RAST.CDS.1913 and unknown gene

Genes: ERR1022333.contigs.RAST.CDS.2771, ERR1022333.contigs.RAST.CDS.325, ERR1022333.contigs.RAST.CDS.1913

Subsystem: Nucleotide salvage pathway